One subsystem of Path2Models BMID000000142026, a genome-scale metabolic model of Synechococcus sp. (strain WH8102): 34 reactions and 22 genes.
The model assigns no subsystems; reactions are grouped by the KEGG pathway of their KEGG reaction, so a group may be only a fragment of its pathway. Arrows are two-way because the pipeline did not curate directions.

1. ATP:L-aspartate 4-phosphotransferase, EC 2.7.2.4
   ATP + L-aspartate(1-) <=> 4-phosphonato-L-aspartic acid(2-) + ADP  (intracellular)
   Genes: SYNW0070

2. L-Aspartate-4-semialdehyde:NADP+ oxidoreductase (phosphorylating), EC 1.2.1.11
   H(+) + 4-phosphonato-L-aspartic acid(2-) + NADPH <=> L-aspartate 4-semialdehyde + NADP(+) + phosphate  (intracellular)
   Genes: SYNW0066

3. L-Homoserine:NAD+ oxidoreductase, EC 1.1.1.3
   H(+) + NADH(2-) + L-aspartate 4-semialdehyde <=> L-homoserine zwitterion + NAD(+)  (intracellular)
   Genes: SYNW0711

4. L-homoserine:NADP+ oxidoreductase, EC 1.1.1.3
   H(+) + L-aspartate 4-semialdehyde + NADPH <=> L-homoserine zwitterion + NADP(+)  (intracellular)
   Genes: SYNW0711

5. Succinyl-CoA:L-homoserine O-succinyltransferase, EC 2.3.1.46
   CoA + O-succinyl-L-homoserinate(1-) <=> L-homoserine zwitterion + succinyl-CoA(5-)  (intracellular)
   Genes: SYNW0850

6. S-methyl-5-thio-D-ribulose-1-phosphate hydro-lyase, EC 4.2.1.109
   H2O + 5-(methylsulfanyl)-2,3-dioxopentyl phosphate(2-) <=> S-methyl-5-thio-D-ribulose 1-phosphate(2-)  (intracellular)
   Genes: SYNW1963

7. 5-Methylthio-5-deoxy-D-ribose-1-phosphate ketol-isomerase, EC 5.3.1.23
   S-methyl-5-thio-alpha-D-ribose 1-phosphate(2-) <=> S-methyl-5-thio-D-ribulose 1-phosphate(2-)  (intracellular)
   Genes: SYNW1962

8. S-methyl-5'-thioadenosine:phosphate S-methyl-5-thio-alpha-D-ribosyl-transferase, EC 2.4.2.28
   adenine + S-methyl-5-thio-alpha-D-ribose 1-phosphate(2-) <=> 5'-S-methyl-5'-thioadenosine + phosphate  (intracellular)
   Genes: SYNW1265

9. Methylthioadenosine methylthioribohydrolase, EC 3.2.2.16, 3.2.2.9
   adenine + 5-S-methyl-5-thio-alpha-D-ribofuranose <=> 5'-S-methyl-5'-thioadenosine + H2O  (intracellular)
   Genes: SYNW0169

10. S-adenosylmethioninamine:putrescine 3-aminopropyltransferase, EC 2.5.1.16
   H(+) + spermidine(3+) + 5'-S-methyl-5'-thioadenosine <=> putrescine + S-adenosylmethioninaminium  (intracellular)
   Genes: SYNW2421

11. S-adenosyl-L-methionine carboxy-lyase [(5-deoxy-5-adenosyl)(3-aminopropyl)methylsulfonium-forming], EC 4.1.1.50
   H(+) + S-adenosyl-L-methionine <=> CO(2) + S-adenosylmethioninaminium  (intracellular)
   Genes: SYNW2050

12. S-adenosylmethioninamine:spermidine 3-aminopropyltransferase, EC 2.5.1.16, 2.5.1.22
   H(+) + 5'-S-methyl-5'-thioadenosine + spermine(4+) <=> spermidine(3+) + S-adenosylmethioninaminium  (intracellular)
   Genes: SYNW2421

13. S-Adenosyl-L-homocysteine homocysteinylribohydrolase, EC 3.2.2.9
   adenine + S-(5-deoxy-D-ribos-5-yl)-L-homocysteine zwitterion <=> S-adenosyl-L-homocysteine + H2O  (intracellular)
   Genes: SYNW0169

14. S-Adenosyl-L-homocysteine hydrolase, EC 3.3.1.1
   S-adenosyl-L-homocysteine + H2O <=> homocysteine zwitterion + adenosine  (intracellular)
   Genes: SYNW0119

15. 5-Methyltetrahydrofolate:L-homocysteine S-methyltransferase, EC 2.1.1.13, 2.1.1.14
   L-methionine zwitterion + (6S)-5,6,7,8-tetrahydrofolate <=> homocysteine zwitterion + 5-methyltetrahydrofolate(2-)  (intracellular)
   Genes: SYNW1238

16. O4-succinyl-L-homoserine:hydrogen sulfide S-(3-amino-3-carboxypropyl)transferase, EC 2.5.1.-, 2.5.1.48, 4.2.99.9
   O-succinyl-L-homoserinate(1-) + hydrogen sulfide <=> homocysteine zwitterion + succinate(2-)  (intracellular)
   Genes: SYNW0674 or SYNW0675

17. O-acetyl-L-homoserine acetate-lyase (L-homocysteine forming), EC 2.5.1.49
   H(+) + thioredoxin + trioxidosulfanidosulfate(1-) + O-acetyl-L-homoserine zwitterion <=> homocysteine zwitterion + thioredoxin disulfide + acetate + HSO(3)(-)  (intracellular)
   Genes: SYNW0674 or SYNW0675 or SYNW0851

18. O3-acetyl-L-serine:hydrogen-sulfide 2-amino-2-carboxyethyltransferase, EC 2.5.1.47, 2.5.1.49, 2.5.1.65, 4.2.99.8
   acetate + L-cysteine zwitterion <=> O-acetyl-L-serine zwitterion + hydrogen sulfide  (intracellular)
   Genes: SYNW0673 or SYNW2222

19. acetyl-CoA:L-serine O-acetyltransferase, EC 2.3.1.30
   CoA + O-acetyl-L-serine zwitterion <=> acetyl-CoA(4-) + L-serine  (intracellular)
   Genes: SYNW0090

20. O-acetyl-L-homoserine:hydrogen sulfide S-(3-amino-3-carboxypropyl)transferase, EC 2.5.1.49, 4.2.99.10, 4.2.99.8
   O-acetyl-L-homoserine zwitterion + hydrogen sulfide <=> homocysteine zwitterion + acetate  (intracellular)
   Genes: SYNW0851 or SYNW0674 or SYNW0675

21. O-Acetyl-L-homoserine succinate-lyase (adding cysteine), EC 2.5.1.48, 2.5.1.49, 4.2.99.9
   H(+) + acetate + L-cystathionine dizwitterion <=> L-cysteine zwitterion + O-acetyl-L-homoserine zwitterion  (intracellular)
   Genes: SYNW0674 or SYNW0675

22. L-cysteine:2-oxoglutarate aminotransferase, EC 2.6.1.1
   2-oxoglutarate + L-cysteine zwitterion <=> 3-mercaptopyruvate + glutamate(1-)  (intracellular)
   Genes: SYNW1171

23. L-Cysteine:2-oxoglutarate aminotransferase, EC 2.6.1.1, 2.6.1.3
   2-oxoglutarate + L-cysteine zwitterion <=> 3-mercaptopyruvate + L-glutamate  (intracellular)
   Genes: SYNW1171

24. L-cysteate:2-oxoglutarate aminotransferase, EC 2.6.1.1
   2-oxoglutarate + L-cysteate(1-) <=> 3-sulfonatopyruvate(2-) + L-glutamate  (intracellular)
   Genes: SYNW1171

25. 3-sulfino-L-alanine:2-oxoglutarate aminotransferase, EC 2.6.1.-, 2.6.1.1
   2-oxoglutarate + 3-sulfino-L-alanine <=> 3-sulfinyl-pyruvate + L-glutamate  (intracellular)
   Genes: SYNW1171

26. O-Succinyl-L-homoserine succinate-lyase (adding cysteine), EC 2.5.1.48, 4.2.99.9
   H(+) + succinate(2-) + L-cystathionine dizwitterion <=> L-cysteine zwitterion + O-succinyl-L-homoserinate(1-)  (intracellular)
   Genes: SYNW0674 or SYNW0675

27. O-Succinyl-L-homoserine succinate-lyase (deaminating; 2-oxobutanoate-forming), EC 2.5.1.48, 4.2.99.9
   H(+) + H2O + O-succinyl-L-homoserinate(1-) <=> 2 H(+) + NH4(+) + 2-oxobutanoate + succinate(2-)  (intracellular)
   Genes: SYNW0674 or SYNW0675

28. S-Adenosyl-L-methionine:L-homocysteine S-methyltransferase, EC 2.1.1.-, 2.1.1.10
   H(+) + S-adenosyl-L-homocysteine + L-methionine zwitterion <=> homocysteine zwitterion + S-adenosyl-L-methionine  (intracellular)
   Genes: SYNW1238

29. ATP:L-methionine S-adenosyltransferase, EC 2.5.1.6
   H2O + ATP + L-methionine zwitterion <=> diphosphate(3-) + S-adenosyl-L-methionine + phosphate  (intracellular)
   Genes: SYNW1987

30. Trimethylaminoacetate:L-homosysteine S-methyltransferase, EC 2.1.1.5
   homocysteine zwitterion + betaine <=> N,N-dimethylglycine zwitterion + L-methionine zwitterion  (intracellular)
   Genes: SYNW1238

31. 5-Methyltetrahydropteroyltri-L-glutamate:L-homocysteine S-methyltransferase, EC 2.1.1.14
   homocysteine zwitterion + 5-methyltetrahydropteroyltri-L-glutamate(4-) <=> tetrahydropteroyltri-L-glutamate(4-) + L-methionine zwitterion  (intracellular)
   Genes: SYNW1238

32. 2-hydroxy-5-(methylthio)-3-oxopent-1-enyl phosphate phosphohydrolase, EC 3.1.3.77, 3.1.3.87
   H2O + 5-(methylsulfanyl)-2,3-dioxopentyl phosphate(2-) <=> H(+) + 1,2-dihydroxy-3-keto-5-methylthiopentene + phosphate  (intracellular)
   Genes: SYNW1964

33. 1,2-dihydroxy-5-(methylthio)pent-1-en-3-one:oxygen oxidoreductase (formate-forming), EC 1.13.11.54
   H(+) + 4-methylthio-2-oxobutanoate + formate <=> dioxygen + 1,2-dihydroxy-3-keto-5-methylthiopentene  (intracellular)
   Genes: SYNW0652

34. 1,2-dihydroxy-5-(methylthio)pent-1-en-3-one:oxygen oxidoreductase (formate- and CO-forming), EC 1.13.11.53
   H(+) + dioxygen + 1,2-dihydroxy-3-keto-5-methylthiopentene <=> H(+) + 3-(methylthio)propionate + carbon monoxide(1+) + formate  (intracellular)
   Genes: SYNW0652

Genes: SYNW0070, SYNW0066, SYNW0711, SYNW0652, SYNW1963, SYNW1962, SYNW1265, SYNW0169, SYNW2421, SYNW2050, SYNW1238, SYNW1987, SYNW0119, SYNW0674, SYNW0675, SYNW1964, SYNW0673, SYNW2222, SYNW0090, SYNW1171, SYNW0850, SYNW0851

Subsystem: Cysteine and methionine metabolism